Lactobacillus rhamnosus strain Lr032 (Tjmoutinho/Lactobacillus): Pentose phosphate pathway
Organism: Lacticaseibacillus rhamnosus
18 reactions and 33 genes.
The model file names no subsystems; reactions are grouped by the subsystem or pathway that their identifiers have in BiGG, VMH, KEGG or MetaCyc, so a group may be only a fragment of its pathway.

- NAD + beta-D-Glucose <=> NADH + H+ + Gluconolactone in the cytosol. beta-D-Glucose:NAD+ 1-oxoreductase (EC 1.1.1.118, 1.1.1.47), encoded by 47715__SBML_DOTaSBML_DOT__peg_._2533 or 47715__SBML_DOTaSBML_DOT__peg_._2533.
- NADP + beta-D-Glucose <=> NADPH + H+ + Gluconolactone in the cytosol. beta-D-Glucose:NADP+ 1-oxoreductase (EC 1.1.1.119, 1.1.1.47), encoded by 47715__SBML_DOTaSBML_DOT__peg_._2533 or 47715__SBML_DOTaSBML_DOT__peg_._2533.
- ATP + D-Ribose <=> ADP + H+ + ribose-5-phosphate in the cytosol. ATP:D-ribose 5-phosphotransferase (EC 2.7.1.15), encoded by 47715__SBML_DOTaSBML_DOT__peg_._154 or 47715__SBML_DOTaSBML_DOT__peg_._3494.
- ATP + ribose-5-phosphate <=> AMP + H+ + PRPP in the cytosol. ATP:D-ribose-5-phosphate diphosphotransferase (EC 2.7.6.1), encoded by 47715__SBML_DOTaSBML_DOT__peg_._1251 or 47715__SBML_DOTaSBML_DOT__peg_._2073 or 47715__SBML_DOTaSBML_DOT__peg_._2112.
- Ribose 1-phosphate <=> ribose-5-phosphate in the cytosol. D-Ribose 1,5-phosphomutase (EC 5.4.2.2, 5.4.2.7), encoded by (47715__SBML_DOTaSBML_DOT__peg_._1127 or 47715__SBML_DOTaSBML_DOT__peg_._1418 or 47715__SBML_DOTaSBML_DOT__peg_._261) or 47715__SBML_DOTaSBML_DOT__peg_._837.
- ATP + 2-keto-3-deoxygluconate <=> ADP + H+ + 2-Keto-3-deoxy-6-phosphogluconate in the cytosol. ATP:2-dehydro-3-deoxy-D-gluconate 6-phosphotransferase (EC 2.7.1.178, 2.7.1.45), encoded by 47715__SBML_DOTaSBML_DOT__peg_._1065 or 47715__SBML_DOTaSBML_DOT__peg_._343.
- 2-Keto-3-deoxy-6-phosphogluconate <=> Pyruvate + Glyceraldehyde3-phosphate in the cytosol. 2-dehydro-3-deoxy-D-gluconate-6-phosphate D-glyceraldehyde-3-phosphate-lyase (EC 4.1.2.-, 4.1.2.14), encoded by (47715__SBML_DOTaSBML_DOT__peg_._120 or 47715__SBML_DOTaSBML_DOT__peg_._2400 or 47715__SBML_DOTaSBML_DOT__peg_._2401 or 47715__SBML_DOTaSBML_DOT__peg_._3109 or 47715__SBML_DOTaSBML_DOT__peg_._3191 or 47715__SBML_DOTaSBML_DOT__peg_._3586 or 47715__SBML_DOTaSBML_DOT__peg_._3594) and (47715__SBML_DOTaSBML_DOT__peg_._120 or 47715__SBML_DOTaSBML_DOT__peg_._2400 or 47715__SBML_DOTaSBML_DOT__peg_._3191).
- Glyceraldehyde3-phosphate + Sedoheptulose7-phosphate <=> D-fructose-6-phosphate + D-Erythrose4-phosphate in the cytosol. sedoheptulose-7-phosphate:D-glyceraldehyde-3-phosphate glyceronetransferase (EC 2.2.1.2), encoded by 47715__SBML_DOTaSBML_DOT__peg_._1451.
- deoxyribose-5-phosphate <=> Acetaldehyde + Glyceraldehyde3-phosphate in the cytosol. 2-deoxy-D-ribose-5-phosphate acetaldehyde-lyase (D-glyceraldehyde-3-phosphate-forming) (EC 4.1.2.4), encoded by 47715__SBML_DOTaSBML_DOT__peg_._262 or 47715__SBML_DOTaSBML_DOT__peg_._2657.
- ATP + Glycerate <=> ADP + H+ + 2-Phospho-D-glycerate in the cytosol. ATP:(R)-glycerate 2-phosphotransferase (EC 2.7.1.-, 2.7.1.165, 2.7.1.31), encoded by 47715__SBML_DOTaSBML_DOT__peg_._3124.
- deoxyribose-1-phosphate <=> deoxyribose-5-phosphate in the cytosol. 2-Deoxy-D-ribose 1-phosphate 1,5-phosphomutase (EC 5.4.2.7), encoded by 47715__SBML_DOTaSBML_DOT__peg_._1127 or 47715__SBML_DOTaSBML_DOT__peg_._1418 or 47715__SBML_DOTaSBML_DOT__peg_._261.
- ADP + H+ + deoxyribose-5-phosphate <=> ATP + Thyminose in the cytosol. Deoxyribokinase (EC 2.7.1.15), encoded by 47715__SBML_DOTaSBML_DOT__peg_._154 or 47715__SBML_DOTaSBML_DOT__peg_._3494.
- ATP + GLCN <=> ADP + H+ + 6-Phospho-D-gluconate in the cytosol. ATP:D-Gluconate 6-phosphotransferase (EC 2.7.1.12), encoded by 47715__SBML_DOTaSBML_DOT__peg_._3113 or 47715__SBML_DOTaSBML_DOT__peg_._3113.
- NADP + 6-Phospho-D-gluconate => NADPH + CO2 + D-Ribulose5-phosphate in the cytosol. 6-Phospho-D-gluconate:NADP+ 2-oxidoreductase (decarboxylating) (EC 1.1.1.351, 1.1.1.44), encoded by 47715__SBML_DOTaSBML_DOT__peg_._3114 or 47715__SBML_DOTaSBML_DOT__peg_._724.
- D-Ribulose5-phosphate <=> D-Xylulose5-phosphate in the cytosol. D-Ribulose-5-phosphate 3-epimerase (EC 5.1.3.1), encoded by 47715__SBML_DOTaSBML_DOT__peg_._1315 or 47715__SBML_DOTaSBML_DOT__peg_._93.
- Phosphate + D-Xylulose5-phosphate => H2O + Glyceraldehyde3-phosphate + Acetylphosphate in the cytosol. D-Xylulose 5-phosphate D-glyceraldehyde-3-phosphate-lyase (adding phosphate; acetyl-phosphate-forming) (EC 4.1.2.22, 4.1.2.9), encoded by 47715__SBML_DOTaSBML_DOT__peg_._2604.
- NADP + beta-D-Glucose 6-phosphate <=> NADPH + H+ + 6-phospho-D-glucono-1-5-lactone in the cytosol. beta-D-Glucose-6-phosphate:NADP+ 1-oxoreductase (EC 1.1.1.49), encoded by 47715__SBML_DOTaSBML_DOT__peg_._513 or 47715__SBML_DOTaSBML_DOT__peg_._88.
- H2O + 6-phospho-D-glucono-1-5-lactone => H+ + 6-Phospho-D-gluconate in the cytosol. 6-Phospho-D-glucono-1,5-lactone lactonohydrolase (EC 3.1.1.31), encoded by 47715__SBML_DOTaSBML_DOT__peg_._1879 or 47715__SBML_DOTaSBML_DOT__peg_._777.

Genes: 47715__SBML_DOTaSBML_DOT__peg_._2533, 47715__SBML_DOTaSBML_DOT__peg_._120, 47715__SBML_DOTaSBML_DOT__peg_._2400, 47715__SBML_DOTaSBML_DOT__peg_._2401, 47715__SBML_DOTaSBML_DOT__peg_._3109, 47715__SBML_DOTaSBML_DOT__peg_._3191, 47715__SBML_DOTaSBML_DOT__peg_._3586, 47715__SBML_DOTaSBML_DOT__peg_._3594, 47715__SBML_DOTaSBML_DOT__peg_._154, 47715__SBML_DOTaSBML_DOT__peg_._3494, 47715__SBML_DOTaSBML_DOT__peg_._1065, 47715__SBML_DOTaSBML_DOT__peg_._343, 47715__SBML_DOTaSBML_DOT__peg_._1315, 47715__SBML_DOTaSBML_DOT__peg_._93, 47715__SBML_DOTaSBML_DOT__peg_._3124, 47715__SBML_DOTaSBML_DOT__peg_._1879, 47715__SBML_DOTaSBML_DOT__peg_._777, 47715__SBML_DOTaSBML_DOT__peg_._1451, 47715__SBML_DOTaSBML_DOT__peg_._1127, 47715__SBML_DOTaSBML_DOT__peg_._1418, 47715__SBML_DOTaSBML_DOT__peg_._261, 47715__SBML_DOTaSBML_DOT__peg_._262, 47715__SBML_DOTaSBML_DOT__peg_._2657, 47715__SBML_DOTaSBML_DOT__peg_._1251, 47715__SBML_DOTaSBML_DOT__peg_._2073, 47715__SBML_DOTaSBML_DOT__peg_._2112, 47715__SBML_DOTaSBML_DOT__peg_._3114, 47715__SBML_DOTaSBML_DOT__peg_._724, 47715__SBML_DOTaSBML_DOT__peg_._2604, 47715__SBML_DOTaSBML_DOT__peg_._3113, 47715__SBML_DOTaSBML_DOT__peg_._513, 47715__SBML_DOTaSBML_DOT__peg_._88, 47715__SBML_DOTaSBML_DOT__peg_._837